Phosphatidylethanolamine Biosynthesis PE(22:6(4Z,7Z,10Z,13Z,16Z,19Z)/22:1(13Z)) (SMP0150881, PW152550)

Organism: Bos taurus
Category: Metabolite Pathway / Metabolic
Propagated by homology from SMP0015830

Description:
Phosphatidylethanolamines (PE) are a class of phospholipids that incorporate a phosphoric acid headgroup into a diacylglycerol backbone. They are the second most abundant phospholipid in eukaryotic cell membranes, and contrary to phosphatidylcholine, it is concentrated with phosphatidylserine in the cell membrane's inner leaflet. In Homo sapiens, there exist two phosphatidylethanolamine biosynthesis pathways. In the visualization, all enzymes that are dark green in colour are membrane-localized. The first pathway synthesizes phosphatidylethanolamine from ethanolamine via the Kennedy pathway. First, the cytosol-localized enzyme choline/ethanolamine kinase catalyzes the conversion of choline into phosphocholine. Second, choline-phosphate cytidylyltransferase, localized to the endoplasmic reticulum membrane, catalyzes the conversion of phosphocholine to CDP-choline. Last, choline/ethanolaminephosphotransferase catalyzes phosphatidylcholine biosynthesis from CDP-choline. It requires either magnesium or manganese ions as cofactors. Phosphatidylethanolamine is also synthesized from phosphatidylserine at the mitochondrial inner membrane by phosphatidylserine decarboxylase. Phosphatidylserine, itself, is synthesized using a base-exchange reaction with phosphatidylcholine. This reaction is catalyzed by phosphatidylserine synthase which is located in the endoplasmic reticulum membrane.

Reactions among these elements:
1. Ethanolamine + Adenosine triphosphate => O-Phosphoethanolamine + Adenosine diphosphate + Hydrogen Ion; enzyme: Choline/ethanolamine kinase
2. Cytidine triphosphate + O-Phosphoethanolamine => Pyrophosphate + CDP-ethanolamine; enzyme: Ethanolamine-phosphate cytidylyltransferase (PCYT2)
3. CDP-ethanolamine + DG(22:6(4Z,7Z,10Z,13Z,16Z,19Z)/22:1(13Z)/0:0) => Cytidine monophosphate + PE(22:6(4Z,7Z,10Z,13Z,16Z,19Z)/22:1(13Z)); enzyme: Choline/ethanolaminephosphotransferase
4. PC(22:6(4Z,7Z,10Z,13Z,16Z,19Z)/22:1(13Z)) + L-Serine => Choline + PS(22:6(4Z,7Z,10Z,13Z,16Z,19Z)/22:1(13Z)); enzyme: Phosphatidylserine synthase
5. PS(22:6(4Z,7Z,10Z,13Z,16Z,19Z)/22:1(13Z)) => PE(22:6(4Z,7Z,10Z,13Z,16Z,19Z)/22:1(13Z)) + Carbon dioxide; enzyme: Phosphatidylserine decarboxylase

Proteins:
Ethanolamine-phosphate cytidylyltransferase (PCYT2, Q5EA75)

Metabolites:
Adenosine diphosphate; Adenosine triphosphate; Carbon dioxide; CDP-ethanolamine; Choline; Cytidine monophosphate; Cytidine triphosphate; DG(22:6(4Z,7Z,10Z,13Z,16Z,19Z)/22:1(13Z)/0:0); Ethanolamine; Hydrogen Ion; L-Serine; O-Phosphoethanolamine; PC(22:6(4Z,7Z,10Z,13Z,16Z,19Z)/22:1(13Z)); PE(22:6(4Z,7Z,10Z,13Z,16Z,19Z)/22:1(13Z)); Phosphatidylcholine; PS(22:6(4Z,7Z,10Z,13Z,16Z,19Z)/22:1(13Z)); Pyrophosphate

References:
PMID 19393038, PMID 16305752, PMID 6859873